Mergem of iABA974 (mergem v1.1.0) (AzizBenA/iABA974_SoF1_GEM): Butanoate metabolism
Organism: an organism or community that the file does not name
13 reactions and 15 genes.
The model file names no subsystems; reactions are grouped by the subsystem or pathway that their identifiers have in BiGG, VMH, KEGG or MetaCyc, so a group may be only a fragment of its pathway.

1. 3-HYDROXYBUTYRATE-DEHYDROGENASE-RXN (BDH), EC 1.1.1.30
   (R)-3-Hydroxybutanoate + Nicotinamide adenine dinucleotide <=> Acetoacetate + H+ + Nicotinamide adenine dinucleotide - reduced  (cytosol)
   Genes: AAFOLC_03365 or AAFOLC_13655

2. 3-Hydroxybutanoyl-CoA:NADP+ oxidoreductase (HBCO_nadp), EC 1.1.1.157, 1.1.1.35
   Acetoacetyl-CoA + H+ + Nicotinamide adenine dinucleotide phosphate - reduced <=> (S)-3-Hydroxybutanoyl-CoA + Nicotinamide adenine dinucleotide phosphate  (cytosol)
   Genes: AAFOLC_10685

3. HCO3 equilibration reaction (HCO3E), EC 4.2.1.1
   CO2 + H2O <=> H+ + Bicarbonate  (cytosol)
   Genes: AAFOLC_17180 or AAFOLC_18355 (can also be spontaneous)

4. HMGL_2, EC 4.1.3.4
   Hydroxymethylglutaryl CoA => Acetoacetate + Acetyl-CoA  (cytosol)
   Genes: AAFOLC_07745 or AAFOLC_11600 or AAFOLC_21930

5. AAAN
   Acetaldehyde + Acetyl-CoA + H+ + Nicotinamide adenine dinucleotide - reduced <=> S-acetoin + Coenzyme A + Nicotinamide adenine dinucleotide  (cytosol)
   Genes: AAFOLC_17615

6. T2ECR, EC 1.3.1.38, 1.3.1.86, 1.3.1.10, 1.3.1.104, 1.3.1.44
   Crotonoyl-CoA + H+ + Nicotinamide adenine dinucleotide phosphate - reduced => Butanoyl-CoA + Nicotinamide adenine dinucleotide phosphate  (cytosol)
   Genes: AAFOLC_10690 or AAFOLC_16765

7. BNOCA, EC 1.2.1.57, 1.2.1.10
   Butanoyl-CoA + H+ + Nicotinamide adenine dinucleotide phosphate - reduced => Butanal + Coenzyme A + Nicotinamide adenine dinucleotide phosphate  (cytosol)

8. Phosphate butyryltransferase (PBUTT), EC 2.3.1.19
   Butanoyl-CoA + Phosphate <=> Butanoyl phosphate + Coenzyme A  (cytosol)
   Genes: AAFOLC_10185 or AAFOLC_15500

9. VACOAI_2
   4 H+ + Vinylacetyl-CoA <=> Crotonyl-CoA  (cytosol)

10. Acetoin dehydrogenase (ACTD), EC 1.1.1.303
   R Acetoin + Nicotinamide adenine dinucleotide => Diacetyl + H+ + Nicotinamide adenine dinucleotide - reduced  (cytosol)
   Genes: AAFOLC_07220

11. ACTD_1, EC 1.1.1.303
   Diacetyl + Nicotinamide adenine dinucleotide - reduced + H+ => R Acetoin + Nicotinamide adenine dinucleotide  (cytosol)
   Genes: AAFOLC_07995

12. Acetoin dehydrogenase (ACTDa)
   R Acetoin + Nicotinamide adenine dinucleotide phosphate => Diacetyl + H+ + Nicotinamide adenine dinucleotide phosphate - reduced  (cytosol)
   Genes: AAFOLC_07220

13. SAOR, EC 1.1.1.304
   Diacetyl + Nicotinamide adenine dinucleotide - reduced + H+ => S-acetoin + Nicotinamide adenine dinucleotide  (cytosol)
   Genes: AAFOLC_07995

Genes: AAFOLC_17615, AAFOLC_07220, AAFOLC_07995, AAFOLC_03365, AAFOLC_13655, AAFOLC_10685, AAFOLC_17180, AAFOLC_18355, AAFOLC_07745, AAFOLC_11600, AAFOLC_21930, AAFOLC_10185, AAFOLC_15500, AAFOLC_10690, AAFOLC_16765